A KEGG organism pathway
Organism: Bordetella bronchiseptica MO149 (Prokaryotes > Bacteria > Betaproteobacteria > Bordetella)
Genes are placed on KEGG's reference pathway by orthology. The organism may not use every step.

[Reaction sequence 1]
Step 1: Acetyl-CoA + Oxaloacetate <=> Citrate. Citrate + CoA <=> Acetyl-CoA + H2O + Oxaloacetate (R00351, EC 2.3.3.1). Catalysed by citrate synthase: gltA (BN115_3348), BN115_2322.
Step 2: Citrate <=> cis-Aconitate. Citrate <=> cis-Aconitate + H2O (R01325, EC 4.2.1.3). Catalysed by aconitate hydratase: acnA (BN115_1299), acnA (BN115_1746); aconitate hydratase 2 / 2-methylisocitrate dehydratase: acnB (BN115_1752).
Step 3: cis-Aconitate <=> Isocitrate. Isocitrate <=> cis-Aconitate + H2O (R01900, EC 4.2.1.3). Catalysed by aconitate hydratase: acnA; aconitate hydratase 2 / 2-methylisocitrate dehydratase: acnB.
Step 4: Isocitrate => Glyoxylate. Isocitrate <=> Succinate + Glyoxylate (R00479, EC 4.1.3.1). Catalysed by isocitrate/methylisocitrate lyase: aceA (BN115_1812).
Step 5: Acetyl-CoA + Glyoxylate <=> (S)-Malate. (S)-Malate + CoA <=> Acetyl-CoA + H2O + Glyoxylate (R00472, EC 2.3.3.9). Catalysed by malate synthase: glcB (BN115_0093).
Step 6: (S)-Malate <=> Oxaloacetate. (S)-Malate + NAD+ <=> Oxaloacetate + NADH + H+ (R00342, EC 1.1.1.37). Catalysed by malate dehydrogenase: mdH (BN115_3355).

[Reaction sequence 2 (genes listed for only part of it)]
Step 1: D-Ribulose 1,5-bisphosphate => 2-Phosphoglycolate + 3-Phospho-D-glycerate. Reaction R03140. No gene is listed for this step.
Step 2: 2-Phosphoglycolate => Glycolate. 2-Phosphoglycolate + H2O <=> Glycolate + Orthophosphate (R01334, EC 3.1.3.18). Catalysed by phosphoglycolate phosphatase: gph (BN115_4301), BN115_3439, BN115_0235.
Step 3: Glycolate + Oxygen <=> Glyoxylate + Hydrogen peroxide (R00475, EC 1.1.3.15). Catalysed by glycolate dehydrogenase FAD-linked subunit: glcD (BN115_3099); glycolate dehydrogenase FAD-binding subunit: glcE (BN115_3098); glycolate dehydrogenase iron-sulfur subunit: glcF (BN115_3097).
Step 4: Hydrogen peroxide => Oxygen. 2 Hydrogen peroxide <=> Oxygen + 2 H2O (R00009, EC 1.11.1.6). Catalysed by catalase: katA (BN115_4650).
Step 5: From the product of step 3: Glyoxylate + L-Glutamate => 2-Oxoglutarate + Glycine. Glycine + 2-Oxoglutarate <=> Glyoxylate + L-Glutamate (R00372, EC 2.6.1.44). Catalysed by alanine-glyoxylate transaminase / serine-glyoxylate transaminase / serine-pyruvate transaminase: BN115_4352.
  Alternative to step 5: Glyoxylate => Glycine. L-Alanine + Glyoxylate <=> Pyruvate + Glycine (R00369, EC 2.6.1.44). Catalysed by alanine-glyoxylate transaminase / serine-glyoxylate transaminase / serine-pyruvate transaminase: BN115_4352.
Step 6: Glycine => L-Serine. 5,10-Methylenetetrahydrofolate + Glycine + H2O <=> Tetrahydrofolate + L-Serine (R00945, EC 2.1.2.1). Catalysed by glycine hydroxymethyltransferase: glyA (BN115_4024), glyA (BN115_0682).
Step 7: L-Serine + Glyoxylate <=> Hydroxypyruvate + Glycine (R00588, EC 2.6.1.45). Catalysed by alanine-glyoxylate transaminase / serine-glyoxylate transaminase / serine-pyruvate transaminase: BN115_4352.
Step 8: Hydroxypyruvate => D-Glycerate. D-Glycerate + NAD+ <=> Hydroxypyruvate + NADH + H+ (R01388, EC 1.1.1.81). Catalysed by glyoxylate/hydroxypyruvate reductase: BN115_0410, BN115_3161. Alternatively: D-Glycerate + NADP+ <=> Hydroxypyruvate + NADPH + H+ (R01392, EC 1.1.1.79, 1.1.1.81). Catalysed by glyoxylate/hydroxypyruvate reductase: BN115_0410, BN115_3161.
Step 9: D-Glycerate => 3-Phospho-D-glycerate. Reaction R01514. No gene is listed for this step.
Step 10: From the product of step 7: Glycine => Ammonia. Glycine + Tetrahydrofolate + NAD+ <=> 5,10-Methylenetetrahydrofolate + Ammonia + CO2 + NADH + H+ (R01221, EC 1.4.1.27). Catalysed by glycine cleavage system P protein (glycine dehydrogenase): gcvP (BN115_0824); dihydrolipoyl dehydrogenase: lpdA (BN115_4370), odhL (BN115_3338), BN115_2138, lpdA (BN115_2584); glycine cleavage system T protein (aminomethyltransferase): gcvT (BN115_0822); glycine cleavage system H protein: gcvH (BN115_0823).

[Further reactions]
  Acetyl-CoA => Acetoacetyl-CoA. 2 Acetyl-CoA <=> CoA + Acetoacetyl-CoA (R00238, EC 2.3.1.16, 2.3.1.9). Catalysed by acetyl-CoA C-acetyltransferase: BN115_4604, BN115_3932, BN115_0639, BN115_1787, BN115_2011, BN115_0587, BN115_1697, BN115_2369, BN115_3270, BN115_0521, BN115_0551.
  Acetoacetyl-CoA => (R)-3-Hydroxybutanoyl-CoA. (R)-3-Hydroxybutanoyl-CoA + NADP+ <=> Acetoacetyl-CoA + NADPH + H+ (R01977, EC 1.1.1.36). Catalysed by acetoacetyl-CoA reductase: phbB (BN115_3318).
  (R)-3-Hydroxybutanoyl-CoA => Crotonoyl-CoA. (R)-3-Hydroxybutanoyl-CoA <=> Crotonoyl-CoA + H2O (R03027, EC 4.2.1.55). Catalysed by 3-hydroxybutyryl-CoA dehydratase: BN115_1094, BN115_2969.
  L-threo-3-Methylaspartate => Mesaconate. L-threo-3-Methylaspartate <=> Mesaconate + Ammonia (R03696, EC 4.3.1.2). Catalysed by methylaspartate ammonia-lyase: BN115_3544, BN115_4013.
  Formate <=> CO2. Formate + NAD+ <=> H+ + CO2 + NADH (R00519, EC 1.17.1.9). Catalysed by formate dehydrogenase: BN115_1360; formate dehydrogenase major subunit: fdsA (BN115_1278), fdhA (BN115_2915); formate dehydrogenase iron-sulfur subunit: fdsB (BN115_1279), fdhB (BN115_2914); formate dehydrogenase subunit delta: fdsD (BN115_1276); formate dehydrogenase subunit gamma: fdsG (BN115_1280), fdhC (BN115_2912).
  Glycolate <=> Glyoxylate. Glycolate + NADP+ <=> Glyoxylate + NADPH + H+ (R00465, EC 1.1.1.79). Catalysed by glyoxylate/hydroxypyruvate reductase: BN115_0410, BN115_3161.
  Glycolate => Glyoxylate. Glycolate + Acceptor <=> Glyoxylate + Reduced acceptor (R00476, EC 1.1.99.14). Catalysed by glycolate dehydrogenase FAD-linked subunit: glcD; glycolate dehydrogenase FAD-binding subunit: glcE; glycolate dehydrogenase iron-sulfur subunit: glcF.
  D-Glycerate => 2-Phospho-D-glycerate. D-Glycerate + ATP <=> 2-Phospho-D-glycerate + ADP (R08572, EC 2.7.1.165). Catalysed by glycerate 2-kinase: garK (BN115_3788).
  Acetate => Acetyl-CoA. ATP + Acetate + CoA <=> AMP + Diphosphate + Acetyl-CoA (R00235, EC 6.2.1.1). Catalysed by acetyl-CoA synthetase: BN115_0588, BN115_1095, BN115_3366, BN115_3397.
  N-Formylderivatives => Formate. Formamide + H2O <=> Formate + Ammonia (R00524, EC 3.5.1.49). Catalysed by formamidase: fmdA (BN115_1363).
  N-Formylderivatives => Formate. N-Formyl-L-glutamate + H2O <=> Formate + L-Glutamate (R00525, EC 3.5.1.68). Catalysed by N-formylglutamate deformylase: BN115_0613, hutG (BN115_4409), BN115_1261.
  N-Formylderivatives => Formate. 10-Formyltetrahydrofolate + H2O <=> Formate + Tetrahydrofolate (R00944, EC 3.5.1.10). Catalysed by formyltetrahydrofolate deformylase: purU (BN115_3625), BN115_3734.
  N-Formylderivatives => Formate. L-Formylkynurenine + H2O <=> Formate + L-Kynurenine (R01959, EC 3.5.1.9). Catalysed by arylformamidase: BN115_4099; arylformamidase: BN115_1892.
  meso-Tartaric acid <=> 2-Hydroxy-3-oxosuccinate. meso-Tartaric acid + NAD+ <=> 2-Hydroxy-3-oxosuccinate + NADH + H+ (R02545, EC 1.1.1.93). Catalysed by tartrate dehydrogenase/decarboxylase / D-malate dehydrogenase: BN115_4216, BN115_3149.
  (R,R)-Tartaric acid <=> 2-Hydroxy-3-oxosuccinate. (R,R)-Tartaric acid + NAD+ <=> 2-Hydroxy-3-oxosuccinate + NADH + H+ (R06180, EC 1.1.1.93). Catalysed by tartrate dehydrogenase/decarboxylase / D-malate dehydrogenase: BN115_4216, BN115_3149.

This pathway is Glyoxylate and dicarboxylate metabolism - Bordetella bronchiseptica MO149.
KEGG pathway bbm00630
Class: Metabolism > Carbohydrate metabolism

[Modules complete in this genome]
  Glyoxylate cycle (M00012)
  Glycine cleavage system (M00621)
